2702.464 (emmamglass/bacterialvaginosis_interactions): Vitamin B6 metabolism
Organism: Gardnerella vaginalis
4 reactions and 2 genes.
The model file names no subsystems; reactions are grouped by the subsystem or pathway that their identifiers have in BiGG, VMH, KEGG or MetaCyc, so a group may be only a fragment of its pathway.
Gene identifiers with a prefix, such as gva:HMPREF0424_0214, appear to be sequence matches in KEGG and can belong to other species.

reaction | equation | compartment | EC | gene rule | PMID
rxn38275_c: PYRIDOXINE-4-DEHYDROGENASE-RXN | Pyridoxol + NADP ⇌ Pyridoxal + NADPH + H+ | cytosol | 1.1.1.65 | gva:HMPREF0424_0214 | -
rxn00124_c: ATP:pyridoxal 5'-phosphotransferase | ATP + Pyridoxal ⇌ Pyridoxal phosphate + ADP + H+ | cytosol | 2.7.1.35 | - | -
rxn03446_c: O-Phospho-4-hydroxy-L-threonine phospho-lyase (adding water) | 4-(Phosphonooxy)-threonine + H2O → 4-Hydroxy-L-threonine + Phosphate | cytosol | 4.2.3.1 | gva:HMPREF0424_1019 | -
rxn05144_c: Pyridoxal 5-Phosphate Synthase | L-Glutamine + Glyceraldehyde3-phosphate + D-Ribulose5-phosphate → 3 H2O + Phosphate + Pyridoxal phosphate + L-Glutamate + H+ | cytosol | - | - | -

Genes: gva:HMPREF0424_0214, gva:HMPREF0424_1019